Glyoxylate and dicarboxylate metabolism in Enterobacter cloacae
Subsystem of Enterobacter_cloacae (RamanLab/Metabolic-Modelling-of-the-ISS-Microbiome), a genome-scale metabolic model of Enterobacter cloacae. It holds 3 reactions and 7 genes.
The model file names no subsystems; reactions are grouped by the subsystem or pathway that their identifiers have in BiGG, VMH, KEGG or MetaCyc, so a group may be only a fragment of its pathway.

reaction | equation | compartment | EC | gene rule | PMID
rxn00328_c0: 4-hydroxy-2-oxoglutarate glyoxylate-lyase (pyruvate-forming) | 4-Hydroxy-2-oxoglutarate ⇌ Pyruvate + Glyoxalate | cytosol | 4.1.3.42, 4.1.3.16 | B1H42_03195 | -
rxn00691_c0: 10-Formyltetrahydrofolate amidohydrolase | H2O + 10-Formyltetrahydrofolate → Formate + H+ + Tetrahydrofolate | cytosol | 3.5.1.10 | B1H42_02410 | -
rxn00371_c0: Formate:NAD+ oxidoreductase | NAD + Formate → NADH + CO2 | cytosol | 1.17.1.9, 1.2.1.2 | B1H42_01310 or (B1H42_01325 and B1H42_01320) or B1H42_01315 or B1H42_02790 | -